A KEGG organism pathway
Organism: Xanthomonas campestris pv. campestris B100 (Prokaryotes > Bacteria > other Gammaproteobacteria > Xanthomonas)
Derived from the reference map by orthology, which does not show that the pathway is active here.

[Reaction sequence 1]
1. L-Valine <=> 3-Methyl-2-oxobutanoic acid. L-Valine + 2-Oxoglutarate <=> 3-Methyl-2-oxobutanoic acid + L-Glutamate (R01214, EC 2.6.1.42). Catalysed by branched-chain amino acid aminotransferase: xcc-b100_3500.
2. 3-Methyl-2-oxobutanoic acid => 2-Dehydropantoate. 5,10-Methylenetetrahydrofolate + 3-Methyl-2-oxobutanoic acid + H2O <=> Tetrahydrofolate + 2-Dehydropantoate (R01226, EC 2.1.2.11). Catalysed by 3-methyl-2-oxobutanoate hydroxymethyltransferase: xcc-b100_2495.
3. 2-Dehydropantoate <=> (R)-Pantoate. (R)-Pantoate + NADP+ <=> 2-Dehydropantoate + NADPH + H+ (R02472, EC 1.1.1.169). Catalysed by 2-dehydropantoate 2-reductase: xcc-b100_4171.
4. New starting compound: L-Aspartate => beta-Alanine. L-Aspartate <=> beta-Alanine + CO2 (R00489, EC 4.1.1.11). Catalysed by aspartate 1-decarboxylase: xcc-b100_2493.
5. (R)-Pantoate + beta-Alanine => Pantothenate. ATP + (R)-Pantoate + beta-Alanine <=> AMP + Diphosphate + Pantothenate (R02473, EC 6.3.2.1). Catalysed by pantoate--beta-alanine ligase: xcc-b100_2494.

[Reaction sequence 2]
1. Pantothenate => D-4'-Phosphopantothenate. ATP + Pantothenate <=> ADP + D-4'-Phosphopantothenate (R03018, EC 2.7.1.33). Catalysed by type III pantothenate kinase: xcc-b100_4123.
2. D-4'-Phosphopantothenate => (R)-4'-Phosphopantothenoyl-L-cysteine. CTP + D-4'-Phosphopantothenate + L-Cysteine <=> CMP + Diphosphate + (R)-4'-Phosphopantothenoyl-L-cysteine (R04231, EC 6.3.2.5). Catalysed by phosphopantothenoylcysteine decarboxylase / phosphopantothenate---cysteine ligase: xcc-b100_4043.
3. (R)-4'-Phosphopantothenoyl-L-cysteine => Pantetheine 4'-phosphate. (R)-4'-Phosphopantothenoyl-L-cysteine <=> Pantetheine 4'-phosphate + CO2 (R03269, EC 4.1.1.36). Catalysed by phosphopantothenoylcysteine decarboxylase / phosphopantothenate---cysteine ligase: xcc-b100_4043.
4. Pantetheine 4'-phosphate <=> Dephospho-CoA. ATP + Pantetheine 4'-phosphate <=> Diphosphate + Dephospho-CoA (R03035, EC 2.7.7.3). Catalysed by pantetheine-phosphate adenylyltransferase: xcc-b100_1781.
5. Dephospho-CoA => CoA. ATP + Dephospho-CoA <=> ADP + CoA (R00130, EC 2.7.1.24). Catalysed by dephospho-CoA kinase: coaE (xcc-b100_1086).

[Further reactions]
3-Aminopropanal => beta-Alanine. 3-Aminopropanal + NAD+ + H2O <=> beta-Alanine + NADH + H+ (R00904, EC 1.2.1.3). Catalysed by aldehyde dehydrogenase (NAD+): betB (xcc-b100_3543).
Pantetheine 4'-phosphate <=> Dephospho-CoA. Dephospho-CoA + H2O <=> Pantetheine 4'-phosphate + AMP (R03036, EC 3.6.1.9). Catalysed by nucleoside triphosphate diphosphatase: xcc-b100_1272.
CoA + Apo-[acyl-carrier protein] => Acyl-carrier protein + Adenosine 3',5'-bisphosphate. CoA + Apo-[acyl-carrier protein] <=> Adenosine 3',5'-bisphosphate + Acyl-carrier protein (R01625, EC 2.7.8.-). Catalysed by 4'-phosphopantetheinyl transferase: xcc-b100_4244.
Pyruvate => (S)-2-Acetolactate. (S)-2-Acetolactate + CO2 <=> 2 Pyruvate (R00226, EC 2.2.1.6). Catalysed by acetolactate synthase I/II/III large subunit: ilvB (xcc-b100_0873); acetolactate synthase II small subunit: ilvM (xcc-b100_0872).
(S)-2-Acetolactate => (R)-2,3-Dihydroxy-3-methylbutanoate. (R)-2,3-Dihydroxy-3-methylbutanoate + NADP+ <=> (S)-2-Acetolactate + NADPH + H+ (R04439, EC 1.1.1.86). Catalysed by ketol-acid reductoisomerase: ilvC (xcc-b100_0874).
(R)-2,3-Dihydroxy-3-methylbutanoate => 3-Methyl-2-oxobutanoic acid. (R)-2,3-Dihydroxy-3-methylbutanoate <=> 3-Methyl-2-oxobutanoic acid + H2O (R04441, EC 4.2.1.9). Catalysed by dihydroxy-acid dehydratase: ilvD (xcc-b100_0370).
Pantetheine => Pantetheine 4'-phosphate. ATP + Pantetheine <=> ADP + Pantetheine 4'-phosphate (R02971, EC 2.7.1.33). Catalysed by type III pantothenate kinase: xcc-b100_4123.
N-((R)-Pantothenoyl)-L-cysteine => (R)-4'-Phosphopantothenoyl-L-cysteine. ATP + N-((R)-Pantothenoyl)-L-cysteine <=> ADP + (R)-4'-Phosphopantothenoyl-L-cysteine (R04391, EC 2.7.1.33). Catalysed by type III pantothenate kinase: xcc-b100_4123.

This pathway is Pantothenate and CoA biosynthesis - Xanthomonas campestris pv. campestris B100.
KEGG pathway xca00770
Class: Metabolism > Metabolism of cofactors and vitamins

[Modules complete in this genome]
Valine/isoleucine biosynthesis, pyruvate => valine / 2-oxobutanoate => isoleucine (M00019)
Pantothenate biosynthesis, valine/L-aspartate => pantothenate (M00119)
Coenzyme A biosynthesis, pantothenate => CoA (M00120)
